Glycine, serine and threonine metabolism in Calditerrivibrio nitroreducens (strain DSM 19672 / NBRC 101217 / Yu37-1)
Subsystem of Path2Models BMID000000140866, a genome-scale metabolic model of Calditerrivibrio nitroreducens (strain DSM 19672 / NBRC 101217 / Yu37-1). It holds 22 reactions and 30 genes.
The model assigns no subsystems; reactions are grouped by the KEGG pathway of their KEGG reaction, so a group may be only a fragment of its pathway. Arrows are two-way because the pipeline did not curate directions.

reaction | equation | compartment | EC | gene rule | PMID
MNXR861_i: ATP:L-aspartate 4-phosphotransferase | ATP + L-aspartate(1-) ⇌ 4-phosphonato-L-aspartic acid(2-) + ADP | intracellular | 2.7.2.4 | Calni_0869 or MetaCyc_GHD1_886_MONOMER | -
MNXR832_i: L-Aspartate-4-semialdehyde:NADP+ oxidoreductase (phosphorylating) | H(+) + 4-phosphonato-L-aspartic acid(2-) + NADPH ⇌ L-aspartate 4-semialdehyde + NADP(+) + phosphate | intracellular | 1.2.1.11 | Calni_0996 or MetaCyc_GHD1_1014_MONOMER | -
MNXR3044_i: L-Homoserine:NAD+ oxidoreductase | H(+) + NADH(2-) + L-aspartate 4-semialdehyde ⇌ L-homoserine zwitterion + NAD(+) | intracellular | 1.1.1.3 | Calni_0867 | -
MNXR3045_i: L-homoserine:NADP+ oxidoreductase | H(+) + L-aspartate 4-semialdehyde + NADPH ⇌ L-homoserine zwitterion + NADP(+) | intracellular | 1.1.1.3 | Calni_0867 or MetaCyc_GHD1_884_MONOMER | -
MNXR3047_i: ATP:L-homoserine O-phosphotransferase | H(+) + O-phosphonato-L-homoserine(2-) + ADP ⇌ ATP + L-homoserine zwitterion | intracellular | 2.7.1.39 | - | -
MNXR4184_i: 3-Phospho-D-glycerate:NAD+ 2-oxidoreductase | H(+) + NADH(2-) + 3-phospho-hydroxypyruvate ⇌ 3-phospho-D-glycerate + NAD(+) | intracellular | 1.1.1.95 | Calni_1129 or MetaCyc_GHD1_1151_MONOMER | -
MNXR4195_i: 2-Phospho-D-glycerate 2,3-phosphomutase | 3-phospho-D-glycerate ⇌ 2-phospho-D-glycerate | intracellular | 5.4.2.1, 5.4.2.4 | Calni_0868 or Calni_2053 or MetaCyc_GHD1_885_MONOMER or MetaCyc_GHD1_2101_MONOMER | -
MNXR2756_i: ATP:(R)-glycerate 3-phosphotransferase | H(+) + 3-phospho-D-glycerate + ADP ⇌ D-glycerate + ATP | intracellular | 2.7.1.31 | Calni_0420 or MetaCyc_GHD1_429_MONOMER | -
MNXR2572_i: dihydrolipoylprotein:NAD+ oxidoreductase | H(+) + NADH(2-) + lipoylprotein ⇌ dihydrolipoylprotein + NAD(+) | intracellular | 1.8.1.4 | Calni_0875 | -
MNXR55550_i: S-aminomethyldihydrolipoylprotein:(6S)-tetrahydrofolate aminomethyltransferase (ammonia-forming) | NH4(+) + dihydrolipoylprotein + (6R)-5,10-methylenetetrahydrofolate ⇌ (6S)-5,6,7,8-tetrahydrofolate + S(8)-aminomethyldihydrolipoylprotein | intracellular | 2.1.2.10 | Calni_0592 | -
MNXR2619_i: 5,10-Methylenetetrahydrofolate:glycine hydroxymethyltransferase | (6R)-5,10-methylenetetrahydrofolate + H2O + glycine ⇌ L-serine + (6S)-5,6,7,8-tetrahydrofolate | intracellular | 2.1.2.1 | Calni_0592 or MetaCyc_GHD1_602_MONOMER | -
MNXR4812_i: L-serine ammonia-lyase | NH4(+) + pyruvate ⇌ L-serine | intracellular | 4.2.1.13, 4.3.1.15, 4.3.1.17, 4.3.1.19 | Calni_0001 | -
MNXR58187_i: CDP-diacylglycerol:L-serine 3-phosphatidyltransferase | H(+) + CMP + 3-sn-phosphatidyl-L-serine ⇌ a CDP-diacylglycerol + L-serine | intracellular | 2.7.8.8 | Calni_0491 or MetaCyc_GHD1_501_MONOMER | -
MNXR5139_i: L-serine hydro-lyase [adding 1-C-(indol-3-yl)glycerol 3-phosphate; L-tryptophan and glyceraldehyde-3-phosphate-forming] | H2O + D-glyceraldehyde 3-phosphate + L-tryptophan zwitterion ⇌ L-serine + (1S,2R)-1-C-(indol-3-yl)glycerol 3-phosphate(2-) | intracellular | 4.2.1.20 | Calni_0982 or Calni_0983 or Calni_2017 or MetaCyc_GHD1_1000_MONOMER or MetaCyc_GHD1_2065_MONOMER | -
MNXR5465_i: L-Serine:glyoxylate aminotransferase | L-serine + glyoxylate ⇌ glycine + 3-hydroxypyruvate | intracellular | 2.6.1.45 | Calni_0592 | -
MNXR4486_i: O-phospho-L-serine phosphohydrolase | H2O + O-phospho-L-serine ⇌ L-serine + phosphate | intracellular | 3.1.3.2, 3.1.3.26, 3.1.3.3, 3.1.3.8 | - | -
MNXR5057_i: L-threonine:NAD+ oxidoreductase | 2 H(+) + NADH(2-) + L-2-amino-3-oxobutanoate ⇌ L-threonine zwitterion + NAD(+) | intracellular | 1.1.1.103 | MetaCyc_GHD1_1787_MONOMER | -
MNXR5058_i: L-threonine ammonia-lyase (2-oxobutanoate-forming) | NH4(+) + 2-oxobutanoate ⇌ L-threonine zwitterion | intracellular | 4.3.1.19 | Calni_0001 or MetaCyc_GHD1_1_MONOMER | -
MNXR5064_i: O-phospho-L-homoserine phosphate-lyase (adding water;L-threonine-forming) | O-phosphonato-L-homoserine(2-) + H2O ⇌ L-threonine zwitterion + phosphate | intracellular | 4.2.3.1, 4.2.99.2 | Calni_1238 or MetaCyc_GHD1_1262_MONOMER | -
MNXR949_i: Trimethylaminoacetate:L-homosysteine S-methyltransferase | homocysteine zwitterion + betaine ⇌ N,N-dimethylglycine zwitterion + L-methionine zwitterion | intracellular | 2.1.1.5 | Calni_0247 | -
MNXR32268_i: 3-Phosphoserine:2-oxoglutarate aminotransferase | 2-oxoglutarate + O-phospho-L-serine ⇌ 3-phospho-hydroxypyruvate + L-glutamate | intracellular | 2.6.1.52 | - | -
MNXR314_i: aminoacetone:oxygen oxidoreductase(deaminating) | NH4(+) + hydrogen peroxide + methylglyoxal ⇌ ammonioacetone + H2O + dioxygen | intracellular | 1.4.3.21, 1.4.3.4 | - | -

Genes: Calni_0868, Calni_2053, MetaCyc_GHD1_885_MONOMER, MetaCyc_GHD1_2101_MONOMER, Calni_0420, MetaCyc_GHD1_429_MONOMER, Calni_1129, MetaCyc_GHD1_1151_MONOMER, Calni_0869, MetaCyc_GHD1_886_MONOMER, Calni_0592, MetaCyc_GHD1_602_MONOMER, Calni_0001, MetaCyc_GHD1_1_MONOMER, Calni_1238, MetaCyc_GHD1_1262_MONOMER, Calni_0996, MetaCyc_GHD1_1014_MONOMER, Calni_0867, MetaCyc_GHD1_884_MONOMER, Calni_0875, Calni_0491, MetaCyc_GHD1_501_MONOMER, Calni_0982, Calni_0983, Calni_2017, MetaCyc_GHD1_1000_MONOMER, MetaCyc_GHD1_2065_MONOMER, Calni_0247, MetaCyc_GHD1_1787_MONOMER